Aminobenzoate degradation in Streptococcus suis A7
Subsystem of Path2Models BMID000000142569, a genome-scale metabolic model of Streptococcus suis A7. It holds 2 reactions and 2 genes.
The model assigns no subsystems; reactions are grouped by the KEGG pathway of their KEGG reaction, so a group may be only a fragment of its pathway. Arrows are two-way because the pipeline did not curate directions.

- H2O + Benzoyl phosphate <=> 2 H(+) + benzoate + phosphate in the intracellular. Benzoyl phosphate phosphohydrolase (EC 3.6.1.7), encoded by SSUA7_1545. KEGG R01421.
- H2O + benzamide <=> NH4(+) + benzoate in the intracellular. Acylamide aminohydrolase (EC 3.5.1.13, 3.5.1.4, 3.5.5.1), encoded by SSUA7_0284. KEGG R05590.

Genes: SSUA7_1545, SSUA7_0284